Glycerophospholipid metabolism in Salmonella enterica subsp enterica serovar Typhimurium str STm9 (part 1 of 2)
Subsystem of AGORA2 Salmonella enterica subsp enterica serovar Typhimurium str STm9, a genome-scale metabolic model of Salmonella enterica subsp enterica serovar Typhimurium str STm9, version 2.01. It holds 203 reactions and 69 genes.

- 1-Alkenyl-2-acylglycerol + CDPcholine ⇌ Choline plasmalogen + CMP + proton in the cytosol. CDPcholine:1-alkenyl-2-acylglycerol cholinephosphotransferase, encoded by WP_000039997.1.
- 1-alkyl-sn-glycerol 3-phosphate(1-) + Acetyl-CoA + proton ⇌ 2-Acetyl-1-alkyl-sn-glycero-3-phosphate + Coenzyme A in the cytosol. Acetyl-CoA:1-alkyl-sn-glycero-3-phosphate 2-O-acetyltransferase, encoded by WP_001263889.1 or B577_RS29960.
- 14-methyl-hexa-decanoyl-ACP + Coenzyme A ⇌ acyl carrier protein + fa12coa,Anteiso-C17:0 CoA Anteisoheptadecanoyl-CoA in the cytosol. 14-methyl-hexa-decanoyl-ACP[acyl-carrier-protein] transferase (EC 2.3.1.180), encoded by B577_RS44810.
- 2-methylbutanoyl-CoA(4-) + acyl carrier protein ⇌ 2-methylbutanoyl-ACP,2-methylbutyryl-ACP + Coenzyme A in the cytosol. 2-methylbutanoyl-CoA[acyl-carrier-protein] transferase (EC 2.3.1.180), encoded by B577_RS44810.
- 12-methyl-tetra-decanoyl-ACP + Coenzyme A ⇌ acyl carrier protein + fa4coa,Anteiso-C15:0 CoA Anteisopentadecanoyl-CoA in the cytosol. 12-methyl-tetra-decanoyl-ACP[acyl-carrier-protein] transferase (EC 2.3.1.180), encoded by B577_RS44810.
- acyl carrier protein + isobutyryl-CoA(4-) ⇌ 2-methylpropionyl-ACP,isobutyryl-ACP + Coenzyme A in the cytosol. 2-methylpropionyl-CoA[acyl-carrier-protein] transferase (EC 2.3.1.180), encoded by B577_RS44810.
- 14-methyl-pentadecanoyl-ACP + Coenzyme A ⇌ acyl carrier protein + fa6coa,Iso-C16:0 CoA Isohexadecanoyl-CoA in the cytosol. 14-methyl-pentadecanoyl-ACP[acyl-carrier-protein] transferase (EC 2.3.1.180), encoded by B577_RS44810.
- 15-methyl-hexa-decanoyl-ACP + Coenzyme A ⇌ acyl carrier protein + fa11coa, Iso-C17:0 CoA Isoheptadecanoyl-CoA in the cytosol. 15-methyl-hexa-decanoyl-ACP[acyl-carrier-protein] transferase (EC 2.3.1.180), encoded by B577_RS44810.
- 13-methyl-tetra-decanoyl-ACP + Coenzyme A ⇌ acyl carrier protein + fa3coa,Iso-C15:0 CoA Isopentadecanoyl-CoA in the cytosol. 13-methyl-tetra-decanoyl-ACP[acyl-carrier-protein] transferase (EC 2.3.1.180), encoded by B577_RS44810.
- 12-methyl-tridecanoyl-ACP + Coenzyme A ⇌ acyl carrier protein + fa1coa,Iso-C14:0 CoA Isotetradecanoyl-CoA in the cytosol. 12-methyl-tridecanoyl-ACP[acyl-carrier-protein] transferase (EC 2.3.1.180), encoded by B577_RS44810.
- acyl carrier protein + Isovaleryl-CoA ⇌ 3-methylbutanoyl-ACP,isovaleryl-ACP + Coenzyme A in the cytosol. 3-methylbutanoyl-CoA[acyl-carrier-protein] transferase (EC 2.3.1.180), encoded by B577_RS44810.
- Coenzyme A + Palmitoyl-ACP (n-C16:0ACP) ⇌ acyl carrier protein + Palmitoyl-CoA (n-C16:0CoA) in the cytosol. hexadecanoyl-ACP[acyl-carrier-protein] transferase (EC 2.3.1.180), encoded by B577_RS44810.
- Coenzyme A + Octadecanoyl-ACP (n-C18:0ACP) ⇌ acyl carrier protein + Stearoyl-CoA (n-C18:0CoA) in the cytosol. stearyl-ACP[acyl-carrier-protein] transferase (EC 2.3.1.180), encoded by B577_RS44810.
- Coenzyme A + Myristoyl-ACP (n-C14:0ACP) ⇌ acyl carrier protein + Tetradecanoyl-CoA (n-C14:0CoA) in the cytosol. tetradecanoyl-ACP[acyl-carrier-protein] transferase (EC 2.3.1.180), encoded by B577_RS44810.
- 1-tetradecanoyl-sn-glycerol 3-phosphate + Tetradecanoyl-CoA (n-C14:0CoA) → Coenzyme A + 1,2-ditetradecanoyl-sn-glycerol 3-phosphate in the cytosol. myristoyl-1-acylglycerol-3-phosphate O-acyltransferase (EC 2.3.1.51), encoded by WP_000965730.1 or B577_RS40665.
- CTP + proton + 1,2-ditetradecanoyl-sn-glycerol 3-phosphate → CDP-1,2-ditetradecanoylglycerol + Diphosphate in the cytosol. CDP-diacylglycerol synthetase (n-C14:0) (EC 2.7.7.41), encoded by B577_RS44070 or WP_000922422.1.
- CDP-1,2-ditetradecanoylglycerol + Water → CMP + 2 proton + 1,2-ditetradecanoyl-sn-glycerol 3-phosphate in the cytosol. CDP-Diacylglycerol pyrophostatase (n-C14:0) (EC 3.6.1.26), encoded by WP_000750761.1 or B577_RS34550.
- CDP-1,2-ditetradecanoylglycerol + Glycerol 3-phosphate → CMP + proton + Phosphatidylglycerophosphate (ditetradecanoyl, n-C14:0) in the cytosol. Phosphatidylglycerol synthase (n-C14:0) (EC 2.7.8.5), encoded by B577_RS39020 or WP_001160192.1.
- Water + Phosphatidylglycerophosphate (ditetradecanoyl, n-C14:0) → Phosphatidylglycerol (ditetradecanoyl, n-C14:0) + hydrogenphosphate in the cytosol. phosphatidylglycerol phosphate phosphatase (n-C14:0) (EC 3.1.3.27), encoded by (B577_RS36550 or WP_000154063.1) or (WP_000948651.1 or B577_RS28685).
- 2 Phosphatidylglycerol (ditetradecanoyl, n-C14:0) ⇌ cardiolipin (tetratetradecanoyl, n-C14:0) + Glycerol in the cytosol. myristoyl-cardiolipin synthase (EC 2.7.8.-), encoded by B577_RS28830 or B577_RS29405.
- 2 Phosphatidylglycerol (dihexadecanoyl, n-C16:0) ⇌ cardiolipin (tetrahexadecanoyl, n-C16:0) + Glycerol in the cytosol. palmitoyl-cardiolipin synthase (EC 2.7.8.-), encoded by B577_RS29405 or B577_RS28830.
- 2 Phosphatidylglycerol (dioctadecanoyl, n-C18:0) ⇌ cardiolipin (tetraoctadecanoyl, n-C18:0) + Glycerol in the cytosol. stearoyl-cardiolipin synthase (EC 2.7.8.-), encoded by B577_RS28830 or B577_RS29405.
- 2 Phosphatidylglycerol (12-methyl-tetradecanoyl, anteiso-C15) ⇌ cardiolipin (12-methyl-tetradecanoyl, anteiso-C15) + Glycerol in the cytosol. anteisopentadecanoyl-cardiolipin synthase (EC 2.7.8.-), encoded by B577_RS28830 or B577_RS29405.
- 2 Phosphatidylglycerol (14-methyl-hexadecanoyl, anteiso-C17) ⇌ cardiolipin (14-methyl-hexadecanoyl, anteiso-C17) + Glycerol in the cytosol. anteisoheptadecanoyl-cardiolipin synthase (EC 2.7.8.-), encoded by B577_RS29405 or B577_RS28830.
- 2 Phosphatidylglycerol (12-methyltridecanoyl, iso-C14) ⇌ cardiolipin (12-methyl-tridecanoyl, iso-C14) + Glycerol in the cytosol. isotetradecanoyl-cardiolipin synthase (EC 2.7.8.-), encoded by B577_RS28830 or B577_RS29405.
- 2 Phosphatidylglycerol (13-methyltetradecanoyl, iso-C15) ⇌ cardiolipin (13-methyl-tetradecanoyl, iso-C15) + Glycerol in the cytosol. isopentadecanoyl-cardiolipin synthase (EC 2.7.8.-), encoded by B577_RS29405 or B577_RS28830.
- 2 Phosphatidylglycerol (14-methylpentadecanoyl, iso-C16) ⇌ cardiolipin (14-methyl-pentadecanoyl, iso-C16) + Glycerol in the cytosol. isohexadecanoyl-cardiolipin synthase (EC 2.7.8.-), encoded by B577_RS28830 or B577_RS29405.
- 2 Phosphatidylglycerol (15-methyl-hexadecanoyl, iso-C17) ⇌ cardiolipin (15-methyl-hexadecanoyl, iso-C17) + Glycerol in the cytosol. isoheptadecanoyl-cardiolipin synthase (EC 2.7.8.-), encoded by B577_RS28830 or B577_RS29405.
- Glycerol + Nicotinamide adenine dinucleotide → glycerone + proton + Nicotinamide adenine dinucleotide - reduced in the cytosol. Glycerol dehydrogenase (EC 1.1.1.6), encoded by (WP_000374031.1 or B577_RS47820 or B577_RS35665 or B577_RS34335 or WP_000258838.1) or (B577_RS47820 or WP_000374031.1 or B577_RS34335 or B577_RS35665 or WP_000258838.1).
- ATP + Glycerol → ADP + Glycerol 3-phosphate + proton in the cytosol. Glycerol Kinase (EC 2.7.1.30), encoded by B577_RS34445 or WP_000136809.1.
- Dodecanoyl-ACP (n-C12:0ACP) + Glycerol 3-phosphate → 1-acyl-sn-glycerol 3-phosphate(2-) + acyl carrier protein in the cytosol. glycerol-3-phosphate acyltransferase (C12:0) (EC 2.3.1.15), encoded by (WP_001272784.1 or B577_RS31985) or (B577_RS40835 and B577_RS44820).
- 1-acyl-sn-glycerol 3-phosphate(2-) + Dodecanoyl-ACP (n-C12:0ACP) → acyl carrier protein + 1,2-didodecanoyl-sn-glycerol 3-phosphate in the cytosol. 1-tetradecanoyl-sn-glycerol 3-phosphate O-acyltransferase (n-C12:0) (EC 2.3.1.51), encoded by WP_000965730.1 or B577_RS40665.
- CTP + proton + 1,2-didodecanoyl-sn-glycerol 3-phosphate → CDP-1,2-didodecanoylglycerol + Diphosphate in the cytosol. CDP-diacylglycerol synthetase (n-C12:0) (EC 2.7.7.41), encoded by WP_000922422.1 or B577_RS44070.
- CDP-1,2-didodecanoylglycerol + Water → CMP + 2 proton + 1,2-didodecanoyl-sn-glycerol 3-phosphate in the cytosol. CDP-Diacylglycerol pyrophostatase (n-C12:0) (EC 3.6.1.26), encoded by B577_RS34550 or WP_000750761.1.
- CDP-1,2-didodecanoylglycerol + Glycerol 3-phosphate → CMP + proton + Phosphatidylglycerophosphate (didodecanoyl, n-C12:0) in the cytosol. Phosphatidylglycerol synthase (n-C12:0) (EC 2.7.8.5), encoded by B577_RS39020 or WP_001160192.1.
- Water + Phosphatidylglycerophosphate (didodecanoyl, n-C12:0) → Phosphatidylglycerol (didodecanoyl, n-C12:0) + hydrogenphosphate in the cytosol. phosphatidylglycerol phosphate phosphatase (n-C14:0) (EC 3.1.3.27), encoded by (WP_000154063.1 or B577_RS36550) or (WP_000948651.1 or B577_RS28685).
- CDP-1,2-didodecanoylglycerol + L-serine → CMP + proton + phosphatidylserine (didodecanoyl, n-C12:0) in the cytosol. Phosphatidylserine syntase (n-C12:0) (EC 2.7.8.8), encoded by B577_RS49920.
- proton + phosphatidylserine (didodecanoyl, n-C12:0) → Carbon dioxide + phosphatidylethanolamine (didodecanoyl, n-C12:0) in the cytosol. Phosphatidylserine decarboxylase (n-C12:0) (EC 4.1.1.65), encoded by B577_RS32530.
- 1-acyl-sn-glycerol 3-phosphate(2-) + Water → laurate + Glycerol 3-phosphate + proton in the cytosol. Lysophospholipase L1 (2-acylglycerophosphotidate, n-C12:0) (EC 3.1.1.5), encoded by B577_RS42820 or WP_000487685.1.
- Glycerol 3-phosphate + Myristoyl-ACP (n-C14:0ACP) → 1-tetradecanoyl-sn-glycerol 3-phosphate + acyl carrier protein in the cytosol. glycerol-3-phosphate acyltransferase (C14:0) (EC 2.3.1.15), encoded by (B577_RS31985 or WP_001272784.1) or (B577_RS44820 and B577_RS40835).
- 1-tetradecanoyl-sn-glycerol 3-phosphate + Myristoyl-ACP (n-C14:0ACP) → acyl carrier protein + 1,2-ditetradecanoyl-sn-glycerol 3-phosphate in the cytosol. 1-tetradecanoyl-sn-glycerol 3-phosphate O-acyltransferase (n-C14:0) (EC 2.3.1.51), encoded by B577_RS40665 or WP_000965730.1.
- 1-tetradecanoyl-sn-glycerol 3-phosphate + Water → Glycerol 3-phosphate + proton + tetradecanoate (n-C14:0) in the cytosol. Lysophospholipase L1 (2-acylglycerophosphotidate, n-C14:0) (EC 3.1.1.5), encoded by WP_000487685.1 or B577_RS42820.
- Glycerol 3-phosphate + cis-tetradec-7-enoyl-[acyl-carrier protein] (n-C14:1) → 1-tetradec-7-enoyl-sn-glycerol 3-phosphate + acyl carrier protein in the cytosol. glycerol-3-phosphate acyltransferase (C14:1) (EC 2.3.1.15), encoded by (WP_001272784.1 or B577_RS31985) or (B577_RS40835 and B577_RS44820).
- 1-tetradec-7-enoyl-sn-glycerol 3-phosphate + cis-tetradec-7-enoyl-[acyl-carrier protein] (n-C14:1) → acyl carrier protein + 1,2-ditetradec-7-enoyl-sn-glycerol 3-phosphate in the cytosol. 1-tetradec-7-enoyl-sn-glycerol 3-phosphate O-acyltransferase (n-C14:1) (EC 2.3.1.51), encoded by B577_RS40665 or WP_000965730.1.
- CTP + proton + 1,2-ditetradec-7-enoyl-sn-glycerol 3-phosphate → CDP-1,2-ditetradec-7-enoylglycerol + Diphosphate in the cytosol. CDP-diacylglycerol synthetase (n-C14:1) (EC 2.7.7.41), encoded by B577_RS44070 or WP_000922422.1.
- CDP-1,2-ditetradec-7-enoylglycerol + Water → CMP + 2 proton + 1,2-ditetradec-7-enoyl-sn-glycerol 3-phosphate in the cytosol. CDP-Diacylglycerol pyrophostatase (n-C14:1) (EC 3.6.1.26), encoded by B577_RS34550 or WP_000750761.1.
- CDP-1,2-ditetradec-7-enoylglycerol + Glycerol 3-phosphate → CMP + proton + Phosphatidylglycerophosphate (ditetradec-7-enoyl, n-C14:1) in the cytosol. Phosphatidylglycerol synthase (n-C14:1) (EC 2.7.8.5), encoded by WP_001160192.1 or B577_RS39020.
- Water + Phosphatidylglycerophosphate (ditetradec-7-enoyl, n-C14:1) → Phosphatidylglycerol (ditetradec-7-enoyl, n-C14:1) + hydrogenphosphate in the cytosol. phosphatidylglycerol phosphate phosphatase (n-C14:1) (EC 3.1.3.27), encoded by (B577_RS36550 or WP_000154063.1) or (B577_RS28685 or WP_000948651.1).
- CDP-1,2-ditetradec-7-enoylglycerol + L-serine → CMP + proton + phosphatidylserine (ditetradec-7-enoyl, n-C14:1) in the cytosol. Phosphatidylserine syntase (n-C14:1) (EC 2.7.8.8), encoded by B577_RS49920.
- proton + phosphatidylserine (ditetradec-7-enoyl, n-C14:1) → Carbon dioxide + phosphatidylethanolamine (ditetradec-7-enoyl, n-C14:1) in the cytosol. Phosphatidylserine decarboxylase (n-C14:1) (EC 4.1.1.65), encoded by B577_RS32530.
- 1-tetradec-7-enoyl-sn-glycerol 3-phosphate + Water → Glycerol 3-phosphate + proton + tetradecenoate (n-C14:1) in the cytosol. Lysophospholipase L1 (2-acylglycerophosphotidate, n-C14:1) (EC 3.1.1.5), encoded by B577_RS42820 or WP_000487685.1.
- Glycerol 3-phosphate + Palmitoyl-ACP (n-C16:0ACP) → 1-hexadecanoyl-sn-glycerol 3-phosphate + acyl carrier protein in the cytosol. glycerol-3-phosphate acyltransferase (C16:0) (EC 2.3.1.15), encoded by (B577_RS31985 or WP_001272784.1) or (B577_RS40835 and B577_RS44820).
- 1-hexadecanoyl-sn-glycerol 3-phosphate + Palmitoyl-CoA (n-C16:0CoA) → Coenzyme A + 1,2-dihexadecanoyl-sn-glycerol 3-phosphate in the cytosol. palmitoyl-1-acylglycerol-3-phosphate O-acyltransferase (EC 2.3.1.51), encoded by WP_000965730.1 or B577_RS40665.
- CTP + proton + 1,2-dihexadecanoyl-sn-glycerol 3-phosphate → CDP-1,2-dihexadecanoylglycerol + Diphosphate in the cytosol. CDP-diacylglycerol synthetase (n-C16:0) (EC 2.7.7.41), encoded by WP_000922422.1 or B577_RS44070.
- CDP-1,2-dihexadecanoylglycerol + Water → CMP + 2 proton + 1,2-dihexadecanoyl-sn-glycerol 3-phosphate in the cytosol. CDP-Diacylglycerol pyrophostatase (n-C16:0) (EC 3.6.1.26), encoded by B577_RS34550 or WP_000750761.1.
- CDP-1,2-dihexadecanoylglycerol + Glycerol 3-phosphate → CMP + proton + Phosphatidylglycerophosphate (dihexadecanoyl, n-C16:0) in the cytosol. Phosphatidylglycerol synthase (n-C16:0) (EC 2.7.8.5), encoded by B577_RS39020 or WP_001160192.1.
- Water + Phosphatidylglycerophosphate (dihexadecanoyl, n-C16:0) → Phosphatidylglycerol (dihexadecanoyl, n-C16:0) + hydrogenphosphate in the cytosol. phosphatidylglycerol phosphate phosphatase (n-C16:0) (EC 3.1.3.27), encoded by (B577_RS36550 or WP_000154063.1) or (WP_000948651.1 or B577_RS28685).
- CDP-1,2-dihexadecanoylglycerol + L-serine → CMP + proton + phosphatidylserine (dihexadecanoyl, n-C16:0) in the cytosol. Phosphatidylserine syntase (n-C16:0) (EC 2.7.8.8), encoded by B577_RS49920.
- proton + phosphatidylserine (dihexadecanoyl, n-C16:0) → Carbon dioxide + phosphatidylethanolamine (dihexadecanoyl, n-C16:0) in the cytosol. Phosphatidylserine decarboxylase (n-C16:0) (EC 4.1.1.65), encoded by B577_RS32530.
- 1-hexadecanoyl-sn-glycerol 3-phosphate + Palmitoyl-ACP (n-C16:0ACP) → acyl carrier protein + 1,2-dihexadecanoyl-sn-glycerol 3-phosphate in the cytosol. 1-hexadecanoyl-sn-glycerol 3-phosphate O-acyltransferase (n-C16:0) (EC 2.3.1.51), encoded by WP_000965730.1 or B577_RS40665.
- 1-hexadecanoyl-sn-glycerol 3-phosphate + Water → Glycerol 3-phosphate + proton + Hexadecanoate (n-C16:0) in the cytosol. Lysophospholipase L1 (2-acylglycerophosphotidate, n-C16:0) (EC 3.1.1.5), encoded by B577_RS42820 or WP_000487685.1.
- Glycerol 3-phosphate + cis-hexadec-9-enoyl-[acyl-carrier protein] (n-C16:1) → 1-hexadec-9-enoyl-sn-glycerol 3-phosphate + acyl carrier protein in the cytosol. glycerol-3-phosphate acyltransferase (C16:1) (EC 2.3.1.15), encoded by (WP_001272784.1 or B577_RS31985) or (B577_RS44820 and B577_RS40835).
- 1-hexadec-9-enoyl-sn-glycerol 3-phosphate + cis-hexadec-9-enoyl-[acyl-carrier protein] (n-C16:1) → acyl carrier protein + 1,2-dihexadec-9-enoyl-sn-glycerol 3-phosphate in the cytosol. 1-hexadec-7-enoyl-sn-glycerol 3-phosphate O-acyltransferase (n-C16:1) (EC 2.3.1.51), encoded by WP_000965730.1 or B577_RS40665.
- CTP + proton + 1,2-dihexadec-9-enoyl-sn-glycerol 3-phosphate → CDP-1,2-dihexadec-9-enoylglycerol + Diphosphate in the cytosol. CDP-diacylglycerol synthetase (n-C16:1) (EC 2.7.7.41), encoded by WP_000922422.1 or B577_RS44070.
- CDP-1,2-dihexadec-9-enoylglycerol + Water → CMP + 2 proton + 1,2-dihexadec-9-enoyl-sn-glycerol 3-phosphate in the cytosol. CDP-Diacylglycerol pyrophostatase (n-C16:1) (EC 3.6.1.26), encoded by WP_000750761.1 or B577_RS34550.
- CDP-1,2-dihexadec-9-enoylglycerol + Glycerol 3-phosphate → CMP + proton + Phosphatidylglycerophosphate (dihexadec-9-enoyl, n-C16:1) in the cytosol. Phosphatidylglycerol synthase (n-C16:1) (EC 2.7.8.5), encoded by WP_001160192.1 or B577_RS39020.
- Water + Phosphatidylglycerophosphate (dihexadec-9-enoyl, n-C16:1) → Phosphatidylglycerol (dihexadec-9-enoyl, n-C16:1) + hydrogenphosphate in the cytosol. phosphatidylglycerol phosphate phosphatase (n-C16:1) (EC 3.1.3.27), encoded by (B577_RS36550 or WP_000154063.1) or (B577_RS28685 or WP_000948651.1).
- CDP-1,2-dihexadec-9-enoylglycerol + L-serine → CMP + proton + phosphatidylserine (dihexadec-9-enoyl, n-C16:1) in the cytosol. Phosphatidylserine syntase (n-C16:1) (EC 2.7.8.8), encoded by B577_RS49920.
- proton + phosphatidylserine (dihexadec-9-enoyl, n-C16:1) → Carbon dioxide + phosphatidylethanolamine (dihexadec-9enoyl, n-C16:1) in the cytosol. Phosphatidylserine decarboxylase (n-C16:1) (EC 4.1.1.65), encoded by B577_RS32530.
- 1-hexadec-9-enoyl-sn-glycerol 3-phosphate + Water → Glycerol 3-phosphate + proton + Hexadecenoate (n-C16:1) in the cytosol. Lysophospholipase L1 (2-acylglycerophosphotidate, n-C16:1) (EC 3.1.1.5), encoded by WP_000487685.1 or B577_RS42820.
- Glycerol 3-phosphate + Octadecanoyl-ACP (n-C18:0ACP) → 1-octadecanoyl-sn-glycerol 3-phosphate + acyl carrier protein in the cytosol. glycerol-3-phosphate acyltransferase (C18:0) (EC 2.3.1.15), encoded by (B577_RS31985 or WP_001272784.1) or (B577_RS44820 and B577_RS40835).
- 1-octadecanoyl-sn-glycerol 3-phosphate + Stearoyl-CoA (n-C18:0CoA) → Coenzyme A + 1,2-dioctadecanoyl-sn-glycerol 3-phosphate in the cytosol. stearoyl-1-acylglycerol-3-phosphate O-acyltransferase (EC 2.3.1.51), encoded by WP_000965730.1 or B577_RS40665.
- CTP + proton + 1,2-dioctadecanoyl-sn-glycerol 3-phosphate → CDP-1,2-dioctadecanoylglycerol + Diphosphate in the cytosol. CDP-diacylglycerol synthetase (n-C18:0) (EC 2.7.7.41), encoded by WP_000922422.1 or B577_RS44070.
- CDP-1,2-dioctadecanoylglycerol + Water → CMP + 2 proton + 1,2-dioctadecanoyl-sn-glycerol 3-phosphate in the cytosol. CDP-Diacylglycerol pyrophostatase (n-C18:0) (EC 3.6.1.26), encoded by B577_RS34550 or WP_000750761.1.
- CDP-1,2-dioctadecanoylglycerol + Glycerol 3-phosphate → CMP + proton + Phosphatidylglycerophosphate (dioctadecanoyl, n-C18:0) in the cytosol. Phosphatidylglycerol synthase (n-C18:0) (EC 2.7.8.5), encoded by B577_RS39020 or WP_001160192.1.
- Water + Phosphatidylglycerophosphate (dioctadecanoyl, n-C18:0) → Phosphatidylglycerol (dioctadecanoyl, n-C18:0) + hydrogenphosphate in the cytosol. phosphatidylglycerol phosphate phosphatase (n-C18:0) (EC 3.1.3.27), encoded by (B577_RS36550 or WP_000154063.1) or (B577_RS28685 or WP_000948651.1).
- CDP-1,2-dioctadecanoylglycerol + L-serine → CMP + proton + phosphatidylserine (dioctadecanoyl, n-C18:0) in the cytosol. Phosphatidylserine syntase (n-C18:0) (EC 2.7.8.8), encoded by B577_RS49920.
- proton + phosphatidylserine (dioctadecanoyl, n-C18:0) → Carbon dioxide + phosphatidylethanolamine (dioctadecanoyl, n-C18:0) in the cytosol. Phosphatidylserine decarboxylase (n-C18:0) (EC 4.1.1.65), encoded by B577_RS32530.
- 1-octadecanoyl-sn-glycerol 3-phosphate + Octadecanoyl-ACP (n-C18:0ACP) → acyl carrier protein + 1,2-dioctadecanoyl-sn-glycerol 3-phosphate in the cytosol. 1-octadecanoyl-sn-glycerol 3-phosphate O-acyltransferase (n-C18:0) (EC 2.3.1.51), encoded by B577_RS40665 or WP_000965730.1.
- 1-octadecanoyl-sn-glycerol 3-phosphate + Water → Glycerol 3-phosphate + proton + octadecanoate (n-C18:0) in the cytosol. Lysophospholipase L1 (2-acylglycerophosphotidate, n-C18:0) (EC 3.1.1.5), encoded by B577_RS42820 or WP_000487685.1.
- Glycerol 3-phosphate + cis-octadec-11-enoyl-[acyl-carrier protein] (n-C18:1) → 1-octadec-11-enoyl-sn-glycerol 3-phosphate + acyl carrier protein in the cytosol. glycerol-3-phosphate acyltransferase (C18:1) (EC 2.3.1.15), encoded by (WP_001272784.1 or B577_RS31985) or (B577_RS40835 and B577_RS44820).
- 1-octadec-11-enoyl-sn-glycerol 3-phosphate + cis-octadec-11-enoyl-[acyl-carrier protein] (n-C18:1) → acyl carrier protein + 1,2-dioctadec-11-enoyl-sn-glycerol 3-phosphate in the cytosol. 1-octadec-7-enoyl-sn-glycerol 3-phosphate O-acyltransferase (n-C18:1) (EC 2.3.1.51), encoded by WP_000965730.1 or B577_RS40665.
- CTP + proton + 1,2-dioctadec-11-enoyl-sn-glycerol 3-phosphate → CDP-1,2-dioctadec-11-enoylglycerol + Diphosphate in the cytosol. CDP-diacylglycerol synthetase (n-C18:1) (EC 2.7.7.41), encoded by B577_RS44070 or WP_000922422.1.
- CDP-1,2-dioctadec-11-enoylglycerol + Water → CMP + 2 proton + 1,2-dioctadec-11-enoyl-sn-glycerol 3-phosphate in the cytosol. CDP-Diacylglycerol pyrophostatase (n-C18:1) (EC 3.6.1.26), encoded by B577_RS34550 or WP_000750761.1.
- CDP-1,2-dioctadec-11-enoylglycerol + Glycerol 3-phosphate → CMP + proton + Phosphatidylglycerophosphate (dioctadec-11-enoyl, n-C18:1) in the cytosol. Phosphatidylglycerol synthase (n-C18:1) (EC 2.7.8.5), encoded by WP_001160192.1 or B577_RS39020.
- Water + Phosphatidylglycerophosphate (dioctadec-11-enoyl, n-C18:1) → Phosphatidylglycerol (dioctadec-11-enoyl, n-C18:1) + hydrogenphosphate in the cytosol. phosphatidylglycerol phosphate phosphatase (n-C18:1) (EC 3.1.3.27), encoded by (B577_RS36550 or WP_000154063.1) or (WP_000948651.1 or B577_RS28685).
- CDP-1,2-dioctadec-11-enoylglycerol + L-serine → CMP + proton + phosphatidylserine (dioctadec-11-enoyl, n-C18:1) in the cytosol. Phosphatidylserine syntase (n-C18:1) (EC 2.7.8.8), encoded by B577_RS49920.
- proton + phosphatidylserine (dioctadec-11-enoyl, n-C18:1) → Carbon dioxide + phosphatidylethanolamine (dioctadec-11-enoyl, n-C18:1) in the cytosol. Phosphatidylserine decarboxylase (n-C18:1) (EC 4.1.1.65), encoded by B577_RS32530.
- 1-octadec-11-enoyl-sn-glycerol 3-phosphate + Water → Glycerol 3-phosphate + proton + octadecenoate (n-C18:1) in the cytosol. Lysophospholipase L1 (2-acylglycerophosphotidate, n-C18:1) (EC 3.1.1.5), encoded by WP_000487685.1 or B577_RS42820.
- fa4coa,Anteiso-C15:0 CoA Anteisopentadecanoyl-CoA + Glycerol 3-phosphate + proton → 1-anteisopentadecanoyl-sn-glycerol 3-phosphate (12-methyl-tetradecanoyl, anteiso-C15) + Coenzyme A in the cytosol. anteisopentadecanoyl-glycerol-3-phosphate O-acyltransferase (EC 2.3.1.15), encoded by (B577_RS31985 or WP_001272784.1) or (B577_RS40835 and B577_RS44820).
- 1-anteisopentadecanoyl-sn-glycerol 3-phosphate (12-methyl-tetradecanoyl, anteiso-C15) + fa4coa,Anteiso-C15:0 CoA Anteisopentadecanoyl-CoA → Coenzyme A + proton + 1,2-dianteisopentadecanoyl-sn-glycerol 3-phosphate (12-methyl-tetradecanoyl, anteiso-C15) in the cytosol. anteisopentadecanoyl-1-acylglycerol-3-phosphate O-acyltransferase (EC 2.3.1.51), encoded by WP_000965730.1 or B577_RS40665.
- CTP + proton + 1,2-dianteisopentadecanoyl-sn-glycerol 3-phosphate (12-methyl-tetradecanoyl, anteiso-C15) → CDP-1,2-dianteisopentadecanoylglycerol (12-methyl-tetradecanoyl, anteiso-C15) + Diphosphate in the cytosol. anteisopentadecanoyl-phosphatidate cytidylyltransferase (EC 2.7.7.41), encoded by WP_000922422.1 or B577_RS44070.
- CDP-1,2-dianteisopentadecanoylglycerol (12-methyl-tetradecanoyl, anteiso-C15) + Glycerol 3-phosphate → CMP + proton + Phosphatidylglycerophosphate (12-methyl-tetradecanoyl, anteiso-C15) in the cytosol. anteisopentadecanoyl-CDPdiacylglycerolsn-glycerol-3-phosphate 3-phosphatidyltransferase (EC 2.7.8.5), encoded by WP_001160192.1 or B577_RS39020.
- Water + Phosphatidylglycerophosphate (12-methyl-tetradecanoyl, anteiso-C15) → Phosphatidylglycerol (12-methyl-tetradecanoyl, anteiso-C15) + hydrogenphosphate in the cytosol. anteisopentadecanoyl-Phosphatidylglycerophosphate phosphohydrolase (EC 3.1.3.27), encoded by (B577_RS36550 or WP_000154063.1) or (B577_RS28685 or WP_000948651.1).
- CDP-1,2-dianteisopentadecanoylglycerol (12-methyl-tetradecanoyl, anteiso-C15) + L-serine → CMP + proton + Phosphatidylserine (12-methyl-tetradecanoyl, anteiso-C15) in the cytosol. anteisopentadecanoyl-CDPdiacylglycerol-serine O-phosphatidyltransferase (EC 2.7.8.8), encoded by B577_RS49920.
- proton + Phosphatidylserine (12-methyl-tetradecanoyl, anteiso-C15) → Carbon dioxide + Phosphatidylethanolamine (12-methyl-tetradecanoyl, anteiso-C15) in the cytosol. anteisopentadecanoyl-phosphatidylserine decarboxylase (EC 4.1.1.65), encoded by B577_RS32530.
- fa12coa,Anteiso-C17:0 CoA Anteisoheptadecanoyl-CoA + Glycerol 3-phosphate → 1-anteisoheptadecanoyl-sn-glycerol 3-phosphate (14-methyl-hexadecanoyl, anteiso-C17) + Coenzyme A in the cytosol. anteisoheptadecanoyl-glycerol-3-phosphate O-acyltransferase (EC 2.3.1.15), encoded by (B577_RS31985 or WP_001272784.1) or (B577_RS40835 and B577_RS44820).
- 1-anteisoheptadecanoyl-sn-glycerol 3-phosphate (14-methyl-hexadecanoyl, anteiso-C17) + fa12coa,Anteiso-C17:0 CoA Anteisoheptadecanoyl-CoA → Coenzyme A + 1,2-dianteisoheptadecanoyl-sn-glycerol 3-phosphate (14-methyl-hexadecanoyl, anteiso-C17) in the cytosol. anteisoheptadecanoyl-1-acylglycerol-3-phosphate O-acyltransferase (EC 2.3.1.51), encoded by B577_RS40665 or WP_000965730.1.
- CTP + proton + 1,2-dianteisoheptadecanoyl-sn-glycerol 3-phosphate (14-methyl-hexadecanoyl, anteiso-C17) → CDP-1,2-dianteisoheptadecanoylglycerol (14-methyl-hexadecanoyl, anteiso-C17) + Diphosphate in the cytosol. anteisoheptadecanoyl-phosphatidate cytidylyltransferase (EC 2.7.7.41), encoded by B577_RS44070 or WP_000922422.1.
- CDP-1,2-dianteisoheptadecanoylglycerol (14-methyl-hexadecanoyl, anteiso-C17) + Glycerol 3-phosphate → CMP + proton + Phosphatidylglycerophosphate (14-methyl-hexadecanoyl, anteiso-C17) in the cytosol. anteisoheptadecanoyl-CDPdiacylglycerolsn-glycerol-3-phosphate 3-phosphatidyltransferase (EC 2.7.8.5), encoded by WP_001160192.1 or B577_RS39020.
- Water + Phosphatidylglycerophosphate (14-methyl-hexadecanoyl, anteiso-C17) → Phosphatidylglycerol (14-methyl-hexadecanoyl, anteiso-C17) + hydrogenphosphate in the cytosol. anteisoheptadecanoyl-Phosphatidylglycerophosphate phosphohydrolase (EC 3.1.3.27), encoded by (WP_000154063.1 or B577_RS36550) or (B577_RS28685 or WP_000948651.1).
- CDP-1,2-dianteisoheptadecanoylglycerol (14-methyl-hexadecanoyl, anteiso-C17) + L-serine → CMP + proton + Phosphatidylserine (14-methyl-hexadecanoyl, anteiso-C17) in the cytosol. anteisoheptadecanoyl-CDPdiacylglycerol-serine O-phosphatidyltransferase (EC 2.7.8.8), encoded by B577_RS49920.
- proton + Phosphatidylserine (14-methyl-hexadecanoyl, anteiso-C17) → Carbon dioxide + Phosphatidylethanolamine (14-methyl-hexadecanoyl, anteiso-C17) in the cytosol. anteisoheptadecanoyl-phosphatidylserine decarboxylase (EC 4.1.1.65), encoded by B577_RS32530.